Glucosinolate biosynthesis in Rahnella aquatilis HX2
Subsystem of Path2Models BMID000000141968, a genome-scale metabolic model of Rahnella aquatilis HX2. It holds 3 reactions and 3 genes.
The model assigns no subsystems; reactions are grouped by the KEGG pathway of their KEGG reaction, so a group may be only a fragment of its pathway. Arrows are two-way because the pipeline did not curate directions.

1. L-Valine:2-oxoglutarate aminotransferase, EC 2.6.1.42, 2.6.1.6
   3-methyl-2-oxobutanoate + L-glutamate <-> L-valine zwitterion + 2-oxoglutarate  (intracellular)
   Genes: Q7S_21720 or Q7S_00055 or Q7S_06045

2. L-Isoleucine:2-oxoglutarate aminotransferase, EC 2.6.1.42, 2.6.1.67
   2-oxoglutarate + L-isoleucine zwitterion <-> (S)-3-methyl-2-oxovalerate + L-glutamate  (intracellular)
   Genes: Q7S_21720

3. L-Leucine:2-oxoglutarate aminotransferase, EC 2.6.1.42, 2.6.1.6, 2.6.1.67
   4-methyl-2-oxopentanoate + L-glutamate <-> L-leucine zwitterion + 2-oxoglutarate  (intracellular)
   Genes: Q7S_21720

Genes: Q7S_21720, Q7S_00055, Q7S_06045